Lactobacillus rhamnosus strain Lrh23 (Tjmoutinho/Lactobacillus): Fatty acid elongation
Organism: Lacticaseibacillus rhamnosus
6 reactions and 1 gene.
The model file names no subsystems; reactions are grouped by the subsystem or pathway that their identifiers have in BiGG, VMH, KEGG or MetaCyc, so a group may be only a fragment of its pathway.

1. Hexanoyl-CoA:acetyl-CoA C-acyltransferase, EC 2.3.1.16
   Acetyl-CoA + Hexanoyl-CoA <-> CoA + 3-Oxooctanoyl-CoA  (cytosol)
   Genes: 47715_._143_._peg_._1197

2. Octanoyl-CoA:acetyl-CoA C-acyltransferase, EC 2.3.1.16
   Acetyl-CoA + Octanoyl-CoA <-> CoA + 3-Oxodecanoyl-CoA  (cytosol)
   Genes: 47715_._143_._peg_._1197

3. myristoyl-CoA:acetylCoA C-myristoyltransferase, EC 2.3.1.155, 2.3.1.16
   Acetyl-CoA + Myristoyl-CoA <-> CoA + 3-Oxopalmitoyl-CoA  (cytosol)
   Genes: 47715_._143_._peg_._1197

4. Decanoyl-CoA:acetyl-CoA C-acyltransferase, EC 2.3.1.16
   Acetyl-CoA + Decanoyl-CoA <-> CoA + 3-Oxododecanoyl-CoA  (cytosol)
   Genes: 47715_._143_._peg_._1197

5. butanoyl-CoA:acetyl-CoA C-butanoyltransferase, EC 2.3.1.16, 2.3.1.9
   Acetyl-CoA + Butyryl-CoA <-> CoA + 3-Oxohexanoyl-CoA  (cytosol)
   Genes: 47715_._143_._peg_._1197 or 47715_._143_._peg_._1197

6. Lauroyl-CoA:acetyl-CoA C-acyltransferase, EC 2.3.1.16
   Acetyl-CoA + Lauroyl-CoA <-> CoA + 3-Oxotetradecanoyl-CoA  (cytosol)
   Genes: 47715_._143_._peg_._1197